Benzoxazinoid biosynthesis in Desulfosporosinus acidiphilus (strain DSM 22704 / JCM 16185 / SJ4)
Subsystem of Path2Models BMID000000142684, a genome-scale metabolic model of Desulfosporosinus acidiphilus (strain DSM 22704 / JCM 16185 / SJ4). It holds 1 reaction and 1 gene.
The model assigns no subsystems; reactions are grouped by the KEGG pathway of their KEGG reaction, so a group may be only a fragment of its pathway. Arrows are two-way because the pipeline did not curate directions.

reaction | equation | compartment | EC | gene rule | PMID
MNXR5141_i: (1S,2R)-1-C-(indol-3-yl)glycerol 3-phosphate D-glyceraldehyde-3-phosphate-lyase | indole + D-glyceraldehyde 3-phosphate <=> (1S,2R)-1-C-(indol-3-yl)glycerol 3-phosphate(2-) | intracellular | 4.1.2.8, 4.2.1.20 | Desaci_0853 | -